Path2Models BMID000000141370: Riboflavin metabolism
Organism: Roseiflexus castenholzii (strain DSM 13941 / HLO8)
4 reactions and 2 genes.
The model assigns no subsystems; reactions are grouped by the KEGG pathway of their KEGG reaction, so a group may be only a fragment of its pathway. Arrows are two-way because the pipeline did not curate directions.

- H(+) + ATP + flavin mononucleotide <-> diphosphate(3-) + FAD in the intracellular. ATP:FMN adenylyltransferase (EC 2.7.7.2), encoded by Rcas_1127. KEGG R00161.
- H(+) + flavin mononucleotide + ADP <-> riboflavin + ATP in the intracellular. ATP:riboflavin 5'-phosphotransferase (EC 2.7.1.26), encoded by Rcas_1127. KEGG R00549.
- H(+) + CDP + flavin mononucleotide <-> riboflavin + CTP(3-) in the intracellular. CTP:riboflavin 5'-phosphotransferase (EC 2.7.1.161), encoded by Rcas_1127. KEGG R08574.
- 2 H(+) + NADH(2-) + flavin mononucleotide <-> FMNH2 + NAD(+) in the intracellular. FMNH2:NAD+ oxidoreductase (EC 1.5.1.-, 1.5.1.29, 1.5.1.39, 1.5.1.41, 1.5.1.42), encoded by MetaCyc_GH89_1956_MONOMER. KEGG R05705.

Genes: Rcas_1127, MetaCyc_GH89_1956_MONOMER